Transport in Collinsella aerofaciens
Subsystem of 74426.0 (lanl/friendlyNets), a genome-scale metabolic model of Collinsella aerofaciens. It holds 96 reactions and 89 genes.
The model file names no subsystems; reactions are grouped by the subsystem or pathway that their identifiers have in BiGG, VMH, KEGG or MetaCyc, so a group may be only a fragment of its pathway.

reaction | equation | compartment | EC | gene rule | PMID
Lead (Pb+2) ABC transporter | Pb [cytosol] + H2O [cytosol] + ATP [cytosol] -> Pb [extracellular space] + ADP [cytosol] + Phosphate [cytosol] + H+ [cytosol] | several | - | WP_138112966.1 or WP_175406057.1 or WP_254668683.1 | -
oligopeptide-transporting ATPase | L-alanylglycine [extracellular space] + H2O [cytosol] + ATP [cytosol] -> L-alanylglycine [cytosol] + ADP [cytosol] + Phosphate [cytosol] + H+ [cytosol] | several | 3.6.3.23, 3.A.1.5.- | WP_138112777.1 | -
Dipeptide transport via ABC system (ala-thr) | ala-L-Thr-L [extracellular space] + H2O [cytosol] + ATP [cytosol] -> ala-L-Thr-L [cytosol] + ADP [cytosol] + Phosphate [cytosol] + H+ [cytosol] | several | 3.A.1.5.- | WP_138112777.1 | -
phosphate ABC transporter permease protein | PPi [cytosol] + H+ [cytosol] -> PPi [extracellular space] + H+ [extracellular space] | several | - | WP_117655139.1 | -
Dipeptide transport via ABC system (ala-glu) | ala-L-glu-L [extracellular space] + H2O [cytosol] + ATP [cytosol] -> ala-L-glu-L [cytosol] + ADP [cytosol] + Phosphate [cytosol] + H+ [cytosol] | several | 3.A.1.5.- | WP_138112777.1 | -
salicin transport via PEP:Pyr PTS | Salicin [extracellular space] + Phosphoenolpyruvate [cytosol] <-> Salicin-6P [cytosol] + Pyruvate [cytosol] | several | - | WP_035138206.1 and WP_138111630.1 | -
D-glucosamine transport via PEP:Pyr PTS | GLUM [extracellular space] + Phosphoenolpyruvate [cytosol] <-> D-Glucosamine phosphate [cytosol] + Pyruvate [cytosol] | several | - | WP_035138206.1 | -
D-fructose transport via PEP:Pyr PTS | D-Fructose [extracellular space] + Phosphoenolpyruvate [cytosol] <-> D-fructose-1-phosphate [cytosol] + Pyruvate [cytosol] | several | - | WP_117746490.1 or (WP_035138206.1 and WP_117746490.1) or WP_117746490.1 | -
mannitol transport via PEP:Pyr PTS | D-Mannitol [extracellular space] + Phosphoenolpyruvate [cytosol] <-> D-mannitol-1-phosphate [cytosol] + Pyruvate [cytosol] | several | - | WP_035138206.1 | -
maltose transport via PEP:Pyr PTS | Maltose [extracellular space] + Phosphoenolpyruvate [cytosol] <-> maltose-6-phosphate [cytosol] + Pyruvate [cytosol] | several | - | WP_175406084.1 or WP_035138206.1 or WP_175406084.1 | -
sucrose transport via PEP:Pyr PTS | Sucrose [extracellular space] + Phosphoenolpyruvate [cytosol] <-> 6-Phosphosucrose [cytosol] + Pyruvate [cytosol] | several | - | WP_138112354.1 or WP_138112354.1 or (WP_138113269.1 and WP_138113269.1 and WP_035138206.1) or WP_138112354.1 | -
Galactitol transport via PEP:Pyr PTS | Dulcose [extracellular space] + Phosphoenolpyruvate [cytosol] <-> Galactitol 1-phosphate [cytosol] + Pyruvate [cytosol] | several | - | WP_035138206.1 | -
N-Acetyl-D-glucosamine transport via PEP:Pyr PTS | N-Acetyl-D-glucosamine [extracellular space] + Phosphoenolpyruvate [cytosol] <-> Pyruvate [cytosol] + N-Acetyl-D-glucosamine 6-phosphate [cytosol] | several | - | WP_035138206.1 | -
arbutin transport via PEP:Pyr PTS | Ursin [extracellular space] + Phosphoenolpyruvate [cytosol] <-> Arbutin-6P [cytosol] + Pyruvate [cytosol] | several | - | WP_035138206.1 and WP_138111630.1 | -
Lactose transport via PEP:Pyr PTS | LACT [extracellular space] + Phosphoenolpyruvate [cytosol] <-> Lactose-6-phosphate [cytosol] + Pyruvate [cytosol] | several | - | WP_006234821.1 or WP_138113307.1 or WP_138113297.1 or WP_055252615.1 or WP_006234821.1 or WP_138113307.1 or WP_138113297.1 | -
D-sorbitol transport via PEP:Pyr PTS (periplasm) | Sorbitol [extracellular space] + Phosphoenolpyruvate [cytosol] <-> Sorbitol 6-phosphate [cytosol] + Pyruvate [cytosol] | several | - | WP_035138206.1 | -
D-mannose transport via PEP:Pyr PTS | D-Mannose [extracellular space] + Phosphoenolpyruvate [cytosol] <-> D-mannose-6-phosphate [cytosol] + Pyruvate [cytosol] | several | - | WP_138113425.1 or WP_006235135.1 or WP_117629983.1 or WP_022094170.1 or WP_138113429.1 or WP_117743676.1 or WP_035137739.1 or WP_118066473.1 or WP_138113431.1 or WP_138113421.1 or WP_099432539.1 or WP_138113427.1 or WP_006235136.1 or WP_035138206.1 or WP_117630086.1 or WP_117564885.1 or WP_118066473.1 | -
D-glucose transport via PEP:Pyr PTS | D-Glucose [extracellular space] + Phosphoenolpyruvate [cytosol] <-> Pyruvate [cytosol] + D-glucose-6-phosphate [cytosol] | several | - | WP_022094575.1 or WP_035138206.1 | -
trehalose transport via PEP:Pyr PTS | TRHL [extracellular space] + Phosphoenolpyruvate [cytosol] <-> Trehalose 6-phosphate [cytosol] + Pyruvate [cytosol] | several | - | WP_035138206.1 | -
cellobiose transport via PEP:Pyr PTS | CELB [extracellular space] + Phosphoenolpyruvate [cytosol] <-> Pyruvate [cytosol] + cellobiose 6-phoshate [cytosol] | several | - | WP_138113359.1 or WP_138113361.1 or WP_199407153.1 | -
Cadmium-translocating P-type ATPase | Cd2+ [cytosol] + H2O [cytosol] + ATP [cytosol] -> Cd2+ [extracellular space] + ADP [cytosol] + Phosphate [cytosol] + H+ [cytosol] | several | 3.6.3.3, 3.6.3.46, 3.A.3.-.- | WP_138112966.1 or WP_175406057.1 or WP_254668683.1 | -
Cob(1)alamin transport via ABC system (periplasm) | Cbl [extracellular space] + H2O [cytosol] + ATP [cytosol] -> Cbl [cytosol] + ADP [cytosol] + Phosphate [cytosol] + H+ [cytosol] | several | 3.6.3.33 | WP_254668703.1 or WP_138112448.1 or WP_138112451.1 | -
nonpolar-amino-acid-transporting ATPase | L-Leucine [extracellular space] + H2O [cytosol] + ATP [cytosol] -> L-Leucine [cytosol] + ADP [cytosol] + Phosphate [cytosol] + H+ [cytosol] | several | 3.6.3.22 | WP_117862433.1 or WP_055310550.1 or WP_035137220.1 or WP_006234438.1 or WP_138111978.1 or WP_006234442.1 | -
oligopeptide-transporting ATPase | Cys-Gly [extracellular space] + H2O [cytosol] + ATP [cytosol] -> Cys-Gly [cytosol] + ADP [cytosol] + Phosphate [cytosol] + H+ [cytosol] | several | 3.6.3.23, 3.A.1.5.- | WP_138112777.1 or WP_117770484.1 | -
Ammonia transport via diffusion | NH3 [extracellular space] <-> NH3 [cytosol] | several | - | WP_138113217.1 | -
arginine/ornithine antiporter (periplasm) | L-Arginine [extracellular space] + Ornithine [cytosol] <-> Ornithine [extracellular space] + L-Arginine [cytosol] | several | - | WP_138112880.1 or WP_040358315.1 | -
nickel transport via ABC system | Ni2+ [extracellular space] + H2O [cytosol] + ATP [cytosol] -> Ni2+ [cytosol] + ADP [cytosol] + Phosphate [cytosol] + H+ [cytosol] | several | 3.6.3.24, 7.2.2.i | WP_249934365.1 or WP_035138893.1 or WP_138112022.1 | -
potassium irreversible transport via proton symporter | K+ [extracellular space] + H+ [extracellular space] <-> K+ [cytosol] + H+ [cytosol] | several | 2.A.37.-.- | WP_229066827.1 or WP_138113527.1 | -
oligopeptide-transporting ATPase | Gly-Met [extracellular space] + H2O [cytosol] + ATP [cytosol] -> Gly-Met [cytosol] + ADP [cytosol] + Phosphate [cytosol] + H+ [cytosol] | several | 3.6.3.23, 3.A.1.5.- | WP_138112777.1 | -
phosphate-transporting ATPase | Phosphate [extracellular space] + H2O [cytosol] + ATP [cytosol] -> ADP [cytosol] + 2 Phosphate [cytosol] + H+ [cytosol] | several | 3.6.3.27, 3.A.1.7.-, 7.3.2.1 | WP_138112858.1 or WP_138112187.1 or WP_006234251.1 or WP_138112856.1 or WP_006234803.1 or WP_006234249.1 or WP_217495625.1 or WP_175406058.1 or WP_138112189.1 or WP_138111784.1 or WP_138113734.1 or WP_118206577.1 | -
oligopeptide-transporting ATPase | ala-L-asp-L [extracellular space] + H2O [cytosol] + ATP [cytosol] -> ala-L-asp-L [cytosol] + ADP [cytosol] + Phosphate [cytosol] + H+ [cytosol] | several | 3.6.3.23, 3.A.1.5.- | WP_138112777.1 | -
2-dehydro-3-deoxy-D-gluconate transport via proton symport, reversible | 2-keto-3-deoxygluconate [extracellular space] + H+ [extracellular space] <-> H+ [cytosol] + 2-keto-3-deoxygluconate [cytosol] | several | - | WP_138111960.1 or WP_229025906.1 | -
Gly-Phe ABC transporters | Gly-Phe [extracellular space] + H2O [cytosol] + ATP [cytosol] -> ADP [cytosol] + Phosphate [cytosol] + H+ [cytosol] + Gly-Phe [cytosol] | several | 3.A.1.5.- | WP_138112777.1 | -
Gly-Cys ABC transporters | Gly-Cys [extracellular space] + H2O [cytosol] + ATP [cytosol] -> ADP [cytosol] + Phosphate [cytosol] + H+ [cytosol] + Gly-Cys [cytosol] | several | 3.A.1.5.- | WP_022094888.1 or WP_138112777.1 or WP_138112039.1 | -
Xanthine ion-coupled transport | XAN [extracellular space] + H+ [extracellular space] <-> H+ [cytosol] + XAN [cytosol] | several | 2.A.40.-.- | WP_138113066.1 | -
oligopeptide-transporting ATPase | Gly-Gln [extracellular space] + H2O [cytosol] + ATP [cytosol] -> ADP [cytosol] + Phosphate [cytosol] + H+ [cytosol] + Gly-Gln [cytosol] | several | 3.6.3.23, 3.A.1.5.- | WP_138112777.1 | -
riboflavin transport in via proton symport | Riboflavin [extracellular space] + H+ [extracellular space] <-> H+ [cytosol] + Riboflavin [cytosol] | several | - | WP_138113175.1 | -
ATP phosphohydrolase (vitamin B12-importing) | Vitamin B12r [extracellular space] + H2O [cytosol] + ATP [cytosol] -> Vitamin B12r [cytosol] + ADP [cytosol] + Phosphate [cytosol] + H+ [cytosol] | several | 3.6.3.33 | WP_254668703.1 | -
K(+)-importing ATPase | H2O [cytosol] + ATP [cytosol] + K+ [extracellular space] -> ADP [cytosol] + Phosphate [cytosol] + H+ [cytosol] + K+ [cytosol] | several | 3.6.3.10, 3.6.3.12, 7.2.2.d | WP_138114083.1 or WP_138114080.1 or WP_138114086.1 | -
iron (II) transport via diffusion (extracellular to periplasm) | Fe2+ [cytosol] <-> Fe2+ [extracellular space] | several | - | WP_138114048.1 or WP_138113117.1 | -
Maltose-ABC transport | H2O [cytosol] + ATP [cytosol] + Maltose [extracellular space] -> ADP [cytosol] + Phosphate [cytosol] + H+ [cytosol] + Maltose [cytosol] | several | 3.6.3.18, 3.6.3.19, 3.A.1.1.- | WP_138113453.1 or WP_138113451.1 | -
Inorganic phosphate transporter | Phosphate [cytosol] + H+ [cytosol] -> Phosphate [extracellular space] + H+ [extracellular space] | several | 2.A.20.-.- | WP_117655139.1 | -
L-tryptophan transport in via proton symport | L-Tryptophan [extracellular space] + H+ [extracellular space] <-> L-Tryptophan [cytosol] + H+ [cytosol] | several | 2.A.3.1.- | WP_138112149.1 | -
formate transport in via proton symport | Formate [extracellular space] + H+ [extracellular space] <-> Formate [cytosol] + H+ [cytosol] | several | - | WP_117847820.1 | -
formate dehydrogenase (quinone-8: 2 protons) | Formate [cytosol] + 3 H+ [cytosol] + Ubiquinone-8 [cytosol] -> CO2 [cytosol] + 2 H+ [extracellular space] + Ubiquinol-8 [cytosol] | several | 1.2.2.1 | WP_138112254.1 | -
Gly-Try ABC transporters | Gly-Tyr [extracellular space] + H2O [cytosol] + ATP [cytosol] -> ADP [cytosol] + Phosphate [cytosol] + H+ [cytosol] + Gly-Tyr [cytosol] | several | 3.A.1.5.- | WP_138112777.1 | -
Proton sodium antiport | Na+ [extracellular space] + H+ [cytosol] <-> Na+ [cytosol] + H+ [extracellular space] | several | - | WP_138113355.1 or WP_138112832.1 or WP_138112832.1 | -
manganese transport in via proton symport | Mn2+ [extracellular space] + H+ [extracellular space] -> Mn2+ [cytosol] + H+ [cytosol] | several | 2.A.55.-.- | WP_138112980.1 or WP_138114439.1 | -
Nitrate reductase (Ubiquinol-8) (periplasm) | Nitrate [cytosol] + 2 H+ [cytosol] + Ubiquinol-8 [cytosol] -> Nitrite [cytosol] + H2O [cytosol] + 2 H+ [extracellular space] + Ubiquinone-8 [cytosol] | several | 1.7.99.4 | WP_254668687.1 | -
Nitrate reductase cytochrome-c type (2 protons translocated) | Cytochrome-C-red [cytosol] + 3 H+ [extracellular space] + Nitrate [cytosol] <-> Cytochrome-C-ox [cytosol] + H2O [cytosol] + Nitrite [cytosol] | several | - | WP_254668687.1 | -
Mercury (Hg+2) ABC transporter (periplasm) | Hg2+ [cytosol] + H2O [cytosol] + ATP [cytosol] -> Hg2+ [extracellular space] + ADP [cytosol] + Phosphate [cytosol] + H+ [cytosol] | several | - | WP_138112966.1 or WP_175406057.1 or WP_254668683.1 | -
oligopeptide-transporting ATPase | Ala-Leu [extracellular space] + H2O [cytosol] + ATP [cytosol] -> ADP [cytosol] + Phosphate [cytosol] + H+ [cytosol] + Ala-Leu [cytosol] | several | 3.6.3.23, 3.A.1.5.- | WP_138112777.1 | -
oligopeptide-transporting ATPase | gly-asp-L [extracellular space] + H2O [cytosol] + ATP [cytosol] -> ADP [cytosol] + Phosphate [cytosol] + H+ [cytosol] + gly-asp-L [cytosol] | several | 3.6.3.23 | WP_138112777.1 | -
Dipeptide transport via ABC system (gly-pro-L) | gly-pro-L [extracellular space] + H2O [cytosol] + ATP [cytosol] -> ADP [cytosol] + Phosphate [cytosol] + H+ [cytosol] + gly-pro-L [cytosol] | several | 3.A.1.5.- | WP_138112777.1 | -
Gly-Leu ABC transporters | Gly-Leu [extracellular space] + H2O [cytosol] + ATP [cytosol] -> ADP [cytosol] + Phosphate [cytosol] + H+ [cytosol] + Gly-Leu [cytosol] | several | 3.A.1.5.- | WP_138112777.1 | -
nonpolar-amino-acid-transporting ATPase | L-Isoleucine [extracellular space] + H2O [cytosol] + ATP [cytosol] -> ADP [cytosol] + Phosphate [cytosol] + H+ [cytosol] + L-Isoleucine [cytosol] | several | 3.6.3.22 | WP_035137220.1 or WP_138111978.1 or WP_006234442.1 or WP_006234438.1 or WP_055310550.1 or WP_117862433.1 | -
Biotin ABC transporter | BIOT [extracellular space] + H2O [cytosol] + ATP [cytosol] -> ADP [cytosol] + Phosphate [cytosol] + H+ [cytosol] + BIOT [cytosol] | several | - | WP_254668667.1 | -
Vitamin ABC transport | Vitamin B12 [extracellular space] + H2O [cytosol] + ATP [cytosol] -> Vitamin B12 [cytosol] + ADP [cytosol] + Phosphate [cytosol] + H+ [cytosol] | several | - | WP_254668703.1 or WP_138112448.1 or WP_138112451.1 | -
Dipeptide transport via ABC system (gly-glu) | gly-glu-L [extracellular space] + H2O [cytosol] + ATP [cytosol] -> ADP [cytosol] + Phosphate [cytosol] + H+ [cytosol] + gly-glu-L [cytosol] | several | - | WP_138112777.1 | -
oligopeptide-transporting ATPase | Ala-Gln [extracellular space] + H2O [cytosol] + ATP [cytosol] -> ADP [cytosol] + Phosphate [cytosol] + H+ [cytosol] + Ala-Gln [cytosol] | several | 3.6.3.23, 3.A.1.5.- | WP_138112777.1 | -
Uracil permease | Uracil [extracellular space] + H+ [extracellular space] <-> H+ [cytosol] + Uracil [cytosol] | several | 2.A.40.-.- | WP_138111850.1 | -
ATP phosphohydrolase (polar-amino-acid-importing) | L-Glutamine [extracellular space] + H2O [cytosol] + ATP [cytosol] -> ADP [cytosol] + Phosphate [cytosol] + L-Glutamine [cytosol] + H+ [cytosol] | several | 3.6.3.21, 7.4.2.1 | WP_138113223.1 | -
Dipeptide transport via ABC system (met-ala) | met-L-ala-L [extracellular space] + H2O [cytosol] + ATP [cytosol] -> ADP [cytosol] + Phosphate [cytosol] + H+ [cytosol] + met-L-ala-L [cytosol] | several | 3.A.1.5.- | WP_138112777.1 | -
nonpolar-amino-acid-transporting ATPase | L-Valine [extracellular space] + H2O [cytosol] + ATP [cytosol] -> ADP [cytosol] + Phosphate [cytosol] + H+ [cytosol] + L-Valine [cytosol] | several | 3.6.3.22 | WP_035137220.1 or WP_138111978.1 or WP_006234442.1 or WP_006234438.1 or WP_055310550.1 or WP_117862433.1 | -
Dipeptide transport via ABC system (gly-asn) | gly-asn-L [extracellular space] + H2O [cytosol] + ATP [cytosol] -> gly-asn-L [cytosol] + ADP [cytosol] + Phosphate [cytosol] + H+ [cytosol] | several | 3.A.1.5.- | WP_138112777.1 | -
oligopeptide-transporting ATPase | Ala-His [extracellular space] + H2O [cytosol] + ATP [cytosol] -> ADP [cytosol] + Phosphate [cytosol] + H+ [cytosol] + Ala-His [cytosol] | several | 3.6.3.23, 3.A.1.5.- | WP_138112777.1 | -
Adenosylcobalamin transport via ABC system (periplasm) | Calomide [extracellular space] + H2O [cytosol] + ATP [cytosol] -> ADP [cytosol] + Phosphate [cytosol] + H+ [cytosol] + Calomide [cytosol] | several | 3.6.3.33 | WP_254668703.1 or WP_138112448.1 or WP_138112451.1 | -
D-alanyl-D-alanine (DalaDala) transport via ABC system (periplasm) | Ala-Ala [extracellular space] + H2O [cytosol] + ATP [cytosol] -> ADP [cytosol] + Phosphate [cytosol] + H+ [cytosol] + Ala-Ala [cytosol] | several | 3.6.3.23 | WP_138112777.1 or WP_117770484.1 | -
H2Ot5 | H2O [cytosol] -> H2O [extracellular space] | several | - | - | -
Mg2+-importing ATPase | Mg [extracellular space] + H2O [cytosol] + ATP [cytosol] -> Mg [cytosol] + ADP [cytosol] + Phosphate [cytosol] + H+ [cytosol] | several | 3.6.3.2, 7.2.2.m | - | -
ATP phosphohydrolase (ferric-ion-transporting) | fe3 [extracellular space] + H2O [cytosol] + ATP [cytosol] -> fe3 [cytosol] + ADP [cytosol] + Phosphate [cytosol] + H+ [cytosol] | several | 3.6.3.30, 7.2.2.e | - | -
O2 transport via diffusion | O2 [extracellular space] <-> O2 [cytosol] | several | - | - | -
CO2 transporter via diffusion | CO2 [extracellular space] <-> CO2 [cytosol] | several | - | - | -
AMP transport in/out via proton symport | AMP [extracellular space] + H+ [extracellular space] -> AMP [cytosol] + H+ [cytosol] | several | - | - | -
CoA transporter | CoA [extracellular space] -> CoA [cytosol] | several | - | - | -
calcium transport in/out via proton antiporter | Ca2+ [extracellular space] + H+ [cytosol] -> Ca2+ [cytosol] + H+ [extracellular space] | several | 2.A.19.-.- | - | -
Transport of 7,8-diaminononanoate, extracellular | 7-8-Diaminononanoate [cytosol] + H+ [cytosol] -> H+ [extracellular space] + 7-8-Diaminononanoate [extracellular space] | several | - | - | -
S-adenosylmethionine permease SAM3 | S-Adenosyl-L-methionine [extracellular space] + H+ [extracellular space] -> S-Adenosyl-L-methionine [cytosol] + H+ [cytosol] | several | - | - | -
Heme transport via ABC system | H2O [cytosol] + ATP [cytosol] + Heme [extracellular space] -> ADP [cytosol] + Phosphate [cytosol] + Heme [cytosol] + H+ [cytosol] | several | - | - | -
Thiamine transporter | H+ [extracellular space] + Thiamin [extracellular space] -> H+ [cytosol] + Thiamin [cytosol] | several | - | - | -
L-lysine transport in via proton symport (periplasm) | L-Lysine [extracellular space] + H+ [extracellular space] -> L-Lysine [cytosol] + H+ [cytosol] | several | - | - | -
ZN2t4 | Zn2+ [extracellular space] + H+ [cytosol] + K+ [cytosol] -> Zn2+ [cytosol] + H+ [extracellular space] + K+ [extracellular space] | several | - | - | -
NADP transporter | NADP [extracellular space] -> NADP [cytosol] | several | - | - | -
cobalt (Co+2) transport via diffusion (extracellular to periplasm) | Co2+ [extracellular space] -> Co2+ [cytosol] | several | - | - | -
Transport of 8-amino-7-oxononanoate, extracellular | H+ [extracellular space] + 8-Amino-7-oxononanoate [extracellular space] -> H+ [cytosol] + 8-Amino-7-oxononanoate [cytosol] | several | - | - | -
Dinucleoside transport (dATP) | dATP [extracellular space] -> dATP [cytosol] | several | - | - | -
folate transport via proton simport | H+ [extracellular space] + Folate [extracellular space] -> H+ [cytosol] + Folate [cytosol] | several | - | - | -
1,2 diacylglycerol transport via flipping (periplasm to cytoplasm, n-C18:0) | 1,2-Diacyl-sn-glycerol dioctadecanoyl [extracellular space] -> 1,2-Diacyl-sn-glycerol dioctadecanoyl [cytosol] | several | - | - | -
magnesium (Mg+2) transport in/out via proton antiport (periplasm) | 2 H+ [cytosol] + Mg [extracellular space] -> 2 H+ [extracellular space] + Mg [cytosol] | several | - | - | -
TRANS-RXNBWI-115525 | H+ [cytosol] + fe3 [extracellular space] -> H+ [extracellular space] + fe3 [cytosol] | several | - | - | -
Copper transport via ABC system | Cu2+ [extracellular space] + H2O [cytosol] + ATP [cytosol] -> Cu2+ [cytosol] + ADP [cytosol] + Phosphate [cytosol] + H+ [cytosol] | several | - | WP_138112966.1 or WP_175406057.1 or WP_254668683.1 | -
Copper-transporting ATPase | H2O [cytosol] + ATP [cytosol] + Cu2+ [cytosol] -> ADP [cytosol] + Phosphate [cytosol] + Cu2+ [extracellular space] + H+ [cytosol] | several | 3.6.3.-, 3.6.3.4, 3.A.3.-.- | WP_138112966.1 or WP_175406057.1 or WP_254668683.1 | -
chloride (Cl-1) transport via diffusion (extracellular to periplasm) | Cl- [cytosol] <-> Cl- [extracellular space] | several | - | WP_138111773.1 or WP_138111773.1 | -
Chloride/proton antiport | H+ [cytosol] + 2 Cl- [extracellular space] -> H+ [extracellular space] + 2 Cl- [cytosol] | several | - | - | -
cytochrome-aa oxidase (2 protons translocated) | cytochrome-aa-red [cytosol] + 0.5 O2 [cytosol] + 4 H+ [cytosol] -> cytochrome-aa-ox [cytosol] + H2O [cytosol] + 2 H+ [extracellular space] | several | - | - | -
cytochrome-aa reductase (menaquinol: 2 protons) | Menaquinol 8 [cytosol] + cytochrome-aa-ox [cytosol] -> 2 H+ [extracellular space] + Menaquinone 8 [cytosol] + cytochrome-aa-red [cytosol] | several | - | - | -

Genes: WP_138112966.1, WP_175406057.1, WP_254668683.1, WP_138112777.1, WP_117655139.1, WP_035138206.1, WP_138111630.1, WP_254668703.1, WP_138112448.1, WP_138112451.1, WP_117746490.1, WP_117862433.1, WP_055310550.1, WP_035137220.1, WP_006234438.1, WP_138111978.1, WP_006234442.1, WP_117770484.1, WP_138113217.1, WP_138112880.1, WP_040358315.1, WP_249934365.1, WP_035138893.1, WP_138112022.1, WP_175406084.1, WP_229066827.1, WP_138113527.1, WP_138112858.1, WP_138112187.1, WP_006234251.1, WP_138112856.1, WP_006234803.1, WP_006234249.1, WP_217495625.1, WP_175406058.1, WP_138112189.1, WP_138111784.1, WP_138113734.1, WP_118206577.1, WP_138112354.1, WP_138113269.1, WP_138111960.1, WP_229025906.1, WP_138112254.1, WP_022094888.1, WP_138112039.1, WP_006234821.1, WP_138113307.1, WP_138113297.1, WP_055252615.1, WP_138113066.1, WP_138113175.1, WP_138114083.1, WP_138114080.1, WP_138114086.1, WP_138113425.1, WP_006235135.1, WP_117629983.1, WP_022094170.1, WP_138113429.1, WP_117743676.1, WP_035137739.1, WP_118066473.1, WP_138113431.1, WP_138113421.1, WP_099432539.1, WP_138113427.1, WP_006235136.1, WP_117630086.1, WP_117564885.1, WP_138114048.1, WP_138113117.1, WP_138113453.1, WP_138113451.1, WP_138112149.1, WP_117847820.1, WP_138113355.1, WP_138112832.1, WP_138112980.1, WP_138114439.1, WP_254668687.1, WP_138111773.1, WP_022094575.1, WP_254668667.1, WP_138111850.1, WP_138113223.1, WP_138113359.1, WP_138113361.1, WP_199407153.1